Prevotella copri CB7, DSM 18205 (cgj-tang/MAMBO_MCMC_run): Sulfur metabolism
Organism: Segatella copri DSM 18205
3 reactions and 6 genes.
The model file names no subsystems; reactions are grouped by the subsystem or pathway that their identifiers have in BiGG, VMH, KEGG or MetaCyc, so a group may be only a fragment of its pathway.

1. Adenosine phosphosulfate reductase (Menaquinol), EC 1.8.4.8
   Menaquinol 8 + (2R,3S,4R,5R)-5-(6-amino-9H-purin-9-yl)-4-hydroxy-2-({[(sulfonatooxy)phosphinato]oxy}methyl)oxolan-3-yl phosphate → 2 H+ + Menaquinone 8 + adenosine 3',5'-bismonophosphate(4-) + Sulfite  (cytosol)
   Genes: 537011.5.peg.2414 [g134] or 537011.5.peg.3288 [g135]

2. AMP,sulfite:thioredoxin-disulfide oxidoreductase(adenosine-5'-phosphosulfate-forming), EC 1.8.4.10
   H2O + (2R,3S,4R,5R)-5-(6-amino-9H-purin-9-yl)-4-hydroxy-2-({[(sulfonatooxy)phosphinato]oxy}methyl)oxolan-3-yl phosphate + Reduced thioredoxin → AMP + 2 H+ + phosphate + Sulfite + Oxidized thioredoxin  (cytosol)
   Genes: 0000000.0.peg.2414 [g699] or 0000000.0.peg.3288 [g700]

3. Thioredoxin reductase (EC 1.8.1.9)
   H+ + NADPH + Oxidized thioredoxin ⇌ NADP+ + Reduced thioredoxin  (cytosol)
   Genes: 0000000.0.peg.2480 [g904] or 0000000.0.peg.3098 [g905]